One subsystem of Path2Models BMID000000141961, a genome-scale metabolic model of Methanobacterium sp. (strain AL-21): 1 reaction and 3 genes.
The model assigns no subsystems; reactions are grouped by the KEGG pathway of their KEGG reaction, so a group may be only a fragment of its pathway. Arrows are two-way because the pipeline did not curate directions.

1. 2-Hydroxy-5-methyl-cis,cis-muconate 2-Oxo-5-methyl-cis-muconate isomerase, EC 5.3.2.-
   2-Hydroxy-5-methyl-cis,cis-muconate <-> 5-methyl-2-oxo-3-hexene-1,6-dioate  (intracellular)
   Genes: Metbo_1026 or Metbo_1530 or Metbo_1630

Subsystem: Xylene degradation